Model Exported from COBRA Toolbox (hongzhonglu/yeast_GEM_multi_omics_analysis): Transport [m, mm]
Organism: Saccharomyces cerevisiae S288C
3 reactions.

1. H+ transport, mitochondrion-mitochondrial membrane
   H+ (s_0799) <-> H+ (s_3094)  (cytoplasm)

2. glycerol 3-phosphate transport, mitochondrion-mitochondrial membrane
   glycerol 3-phosphate (s_0770) <-> glycerol 3-phosphate (s_3218)  (cytoplasm)

3. diphosphate transport, mitochondrion-mitochondrial membrane
   diphosphate (s_0636) <-> diphosphate (s_3095)  (cytoplasm)